One subsystem of 170187.11 (emmamglass/PATHGENN), a genome-scale metabolic model of Streptococcus pneumoniae TIGR4: 9 reactions and 13 genes.
The model file names no subsystems; reactions are grouped by the subsystem or pathway that their identifiers have in BiGG, VMH, KEGG or MetaCyc, so a group may be only a fragment of its pathway.
Identifiers like spn:SP_0012 are KEGG genes, often of other species, which seem to stand in for this genome's matching genes.

- 6-Methylmercaptopurine + PRPP <-> 6-Methylthioinosine-5'-monophosphate + PPi + H+ in the cytosol. 6-Methylthiopurine 5'-Monophosphate Ribonucleotide:Diphosphate Phospho-D-Ribosyltransferase (EC 2.4.2.8), encoded by spn:SP_0012.
- Mercaptopurine + PRPP <-> 6-Thioinosine 5'-monophosphate + PPi + H+ in the cytosol. 6-Thioinosine 5'-Monophosphate:Diphosphate Phospho-D-Ribosyltransferase (EC 2.4.2.8), encoded by spn:SP_0012.
- H2O + NAD + 6-Thioinosine 5'-monophosphate <-> 6-Thioxanthine 5'-monophosphate + NADH + H+ in the cytosol. 6-thioinosine 5'-monophosphate:NAD+ oxidoreductase (EC 1.1.1.205), encoded by mfv:Mfer_0194 or stab:STABA_v1c09680 or spn:SP_2228.
- H2O + ATP + L-Glutamine + 6-Thioxanthine 5'-monophosphate <-> 6-Thioguanosine monophosphate + PPi + AMP + L-Glutamate + 3 H+ in the cytosol. 6-Thioxanthine 5'-Monophosphate:L-Glutamine Amido-Ligase (Amp-Forming) (EC 6.3.5.2), encoded by spn:SP_1445.
- Thioguanine + PRPP <-> 6-Thioguanosine monophosphate + PPi + H+ in the cytosol. 6-Thioguanosine Monophosphate:Diphosphate Phospho-D-Ribosyltransferase (EC 2.4.2.8), encoded by spn:SP_0012.
- 5'-Deoxy-5-fluorocytidine + H2O + H+ <-> Doxifluridine + NH3 in the cytosol. 5'-deoxy-5-fluorocytidine aminohydrolase (EC 3.5.4.5), encoded by spn:SP_0844 or fpr:FP2_09840 or sans:DK43_08140 or sagp:V193_04415.
- 5-FU + Ribose 1-phosphate -> 5-Fluorouridine + Phosphate in the cytosol. 5-fluorouridine:phosphate alpha-D-ribosyltransferase (EC 2.4.2.3), encoded by psyt:DSAG12_03462.
- 5-Fluorouridine + ATP <-> 5-Fluorouridine monophosphate + ADP + H+ in the cytosol. ATP:5-fluorouridine 5'-phosphotransferase (EC 2.7.1.48), encoded by spd:SPD_0191 or spn:SP_1208.
- Floxuridine + ATP <-> 5-Fluorodeoxyuridine monophosphate + ADP + H+ in the cytosol. ATP:5-fluorodeoxyuridine 5'-phosphotransferase (EC 2.7.1.21), encoded by spn:SP_1018.

Subsystem: Drug metabolism - other enzymes